Cardiolipin Biosynthesis CL(18:0/22:5(4Z,7Z,10Z,13Z,16Z)/22:5(7Z,10Z,13Z,16Z,19Z)/22:5(4Z,7Z,10Z,13Z,16Z)) (SMP0078523, PW079539)

Organism: Bos taurus
Category: Metabolite Pathway / Metabolic
Propagated by homology from SMP0028325

Reactions and transport
1. NADH + Dihydroxyacetone phosphate + Hydrogen Ion => NAD + Glycerol 3-phosphate; enzyme: Glycerol-3-phosphate dehydrogenase [NAD(+)], cytoplasmic (GPD1)
2. Stearoyl-CoA + Glycerol 3-phosphate => Coenzyme A + LPA(18:0/0:0); enzyme: Dihydroxyacetone phosphate acyltransferase (GNPAT)
3. Osbondoyl-CoA + LPA(18:0/0:0) => Coenzyme A + PA(18:0/22:5(4Z,7Z,10Z,13Z,16Z)); enzyme: 1-acyl-sn-glycerol-3-phosphate acyltransferase delta (AGPAT4)
4. Transport: PA(18:0/22:5(4Z,7Z,10Z,13Z,16Z)) [Mitochondrial Outer Membrane] => PA(18:0/22:5(4Z,7Z,10Z,13Z,16Z)) [Mitochondrial Inner Membrane]
5. Cytidine triphosphate + PA(18:0/22:5(4Z,7Z,10Z,13Z,16Z)) => CDP-DG(18:0/22:5(4Z,7Z,10Z,13Z,16Z)) + Pyrophosphate; enzyme: Phosphatidate cytidylyltransferase 2 (CDS2); EC 2.7.7.41
6. CDP-DG(18:0/22:5(4Z,7Z,10Z,13Z,16Z)) + Glycerol 3-phosphate => Cytidine monophosphate + PGP(18:0/22:5(4Z,7Z,10Z,13Z,16Z)); enzyme: CDP-diacylglycerol--glycerol-3-phosphate 3-phosphatidyltransferase, mitochondrial (PGS1); EC 2.7.8.5
7. Water + PGP(18:0/22:5(4Z,7Z,10Z,13Z,16Z)) => PG(18:0/22:5(4Z,7Z,10Z,13Z,16Z)) + Phosphate; enzyme: Protein tyrosine phosphatase, mitochondrial 1 (PTPMT1)
8. PG(18:0/22:5(4Z,7Z,10Z,13Z,16Z)) + CDP-DG(22:5(7Z,10Z,13Z,16Z,19Z)/22:5(4Z,7Z,10Z,13Z,16Z)) => Cytidine monophosphate + CL(18:0/22:5(4Z,7Z,10Z,13Z,16Z)/22:5(7Z,10Z,13Z,16Z,19Z)/22:5(4Z,7Z,10Z,13Z,16Z)); enzyme: CRLS1 protein (CRLS1)

Linked pathways
Glycolysis via Dihydroxyacetone phosphate

Proteins
Glycerol-3-phosphate dehydrogenase [NAD(+)], cytoplasmic (GPD1, Q5EA88); Phosphatidate cytidylyltransferase 2 (CDS2, A0JNC1); Dihydroxyacetone phosphate acyltransferase (GNPAT, A4IF87); CDP-diacylglycerol--glycerol-3-phosphate 3-phosphatidyltransferase, mitochondrial (PGS1, Q2KJ28); CRLS1 protein (CRLS1, A5PJS7); Protein tyrosine phosphatase, mitochondrial 1 (PTPMT1, Q2NKZ7); 1-acyl-sn-glycerol-3-phosphate acyltransferase delta (AGPAT4, Q5E9R2)

Metabolites
CDP-DG(18:0/22:5(4Z,7Z,10Z,13Z,16Z)); CDP-DG(22:5(7Z,10Z,13Z,16Z,19Z)/22:5(4Z,7Z,10Z,13Z,16Z)); CL(18:0/22:5(4Z,7Z,10Z,13Z,16Z)/22:5(7Z,10Z,13Z,16Z,19Z)/22:5(4Z,7Z,10Z,13Z,16Z)); Coenzyme A; Cytidine monophosphate; Cytidine triphosphate; Dihydroxyacetone phosphate; Glycerol 3-phosphate; Hydrogen Ion; LPA(18:0/0:0); NAD; NADH; Osbondoyl-CoA; PA(18:0/22:5(4Z,7Z,10Z,13Z,16Z)); PG(18:0/22:5(4Z,7Z,10Z,13Z,16Z)); PGP(18:0/22:5(4Z,7Z,10Z,13Z,16Z)); Phosphate; Pyrophosphate; Stearoyl-CoA; Water

Description
Cardiolipin (CL) is an important component of the inner mitochondrial membrane where it constitutes about 20% of the total lipid composition. It is essential for the optimal function of numerous enzymes that are involved in mitochondrial energy metabolism. (Wikipedia) Cardiolipin biosynthesis occurs mainly in the mitochondria, but there also exists an alternative synthesis route for CDP-diacylglycerol that takes place in the endoplasmic reticulum. This second route may supplement this pathway. All membrane-localized enzymes are coloured dark green in the image. First, dihydroxyacetone phosphate (or glycerone phosphate) from glycolysis is used by the cytosolic enzyme glycerol-3-phosphate dehydrogenase [NAD(+)] to synthesize sn-glycerol 3-phosphate. Second, the mitochondrial outer membrane enzyme glycerol-3-phosphate acyltransferase esterifies an acyl-group to the sn-1 position of sn-glycerol 3-phosphate to form 1-acyl-sn-glycerol 3-phosphate (lysophosphatidic acid or LPA). Third, the enzyme 1-acyl-sn-glycerol-3-phosphate acyltransferase converts LPA into phosphatidic acid (PA or 1,2-diacyl-sn-glycerol 3-phosphate) by esterifying an acyl-group to the sn-2 position of the glycerol backbone. PA is then transferred to the inner mitochondrial membrane to continue cardiolipin synthesis. Fourth, magnesium-dependent phosphatidate cytidylyltransferase catalyzes the conversion of PA into CDP-diacylglycerol. Fifth, CDP-diacylglycerol--glycerol-3-phosphate 3-phosphatidyltransferase synthesizes phosphatidylglycerophosphate (PGP). Sixth, phosphatidylglycerophosphatase and protein-tyrosine phosphatase dephosphorylates PGP to form phosphatidylglycerol (PG). Last, cardiolipin synthase catalyzes the synthesis of cardiolipin by transferring a phosphatidyl group from a second CDP-diacylglycerol to PG. It requires a divalent metal cation cofactor.

References
PMID 22409430, PMID 16305752, PMID 19393038